Degradation of aromatic compounds - Formosa sp. Hel1_33_131
KEGG pathway for01220
Organism: Formosa sp. Hel1_33_131 (Prokaryotes > Bacteria > Bacteroidota > Formosa)
Genes are placed on KEGG's reference pathway by orthology. The organism may not use every step.
Class: Pathway map

Reactions:
  2-Hydroxymuconate semialdehyde => 2-Hydroxymuconate. 2-Hydroxymuconate semialdehyde + NAD+ + H2O <=> 2-Hydroxymuconate + NADH + H+ (R02762, EC 1.2.1.85). Catalysed by aminomuconate-semialdehyde/2-hydroxymuconate-6-semialdehyde dehydrogenase: FORMB_05920.
  2-Hydroxy-5-methyl-cis,cis-muconic semialdehyde => 2-Hydroxy-5-methyl-cis,cis-muconate. 2-Hydroxy-5-methyl-cis,cis-muconic semialdehyde + NAD+ + H2O <=> 2-Hydroxy-5-methyl-cis,cis-muconate + NADH + H+ (R05353, EC 1.2.1.85). Catalysed by aminomuconate-semialdehyde/2-hydroxymuconate-6-semialdehyde dehydrogenase: FORMB_05920.
